One subsystem of AGORA2 Enterococcus faecium E0269, a genome-scale metabolic model of Enterococcus faecium E0269, version 2.01: 25 reactions and 23 genes.

- ATP + 2-deoxy-D-ribose -> 2-deoxy-D-ribose 5-phosphate(2-) + ADP + H+ in the cytosol. Deoxyribokinase (EC 2.7.1.15), encoded by OGE_RS13575 or OGE_RS16955. Rhea 30874; KEGG R02750; MetaNetX MNXR97781.
- 2-deoxy-D-ribose 5-phosphate(2-) <-> Acetaldehyde + Glyceraldehyde 3-phosphate in the cytosol. 2-Deoxy-D-ribose-5-phosphate acetaldehyde-lyase (EC 4.1.2.4), encoded by OGE_RS11980. MetaNetX MNXR50871.
- 2-Dehydro-3-deoxy-D-gluconate 6-phosphate <-> Glyceraldehyde 3-phosphate + Pyruvate in the cytosol. 2-dehydro-3-deoxy-D-gluconate-6-phosphate (EC 4.1.2.14), encoded by 1138883.3.2189_1.peg. MetaNetX MNXR55318.
- alpha-D-Ribose 5-phosphate + D-xylulose 5-phosphate(2-) <-> Glyceraldehyde 3-phosphate + Sedoheptulose 7-phosphate in the cytosol. Transketolase (EC 2.2.1.1), encoded by 1138883.3.1017_42.peg. MetaNetX MNXR104868.
- D-Erythrose 4-phosphate + D-xylulose 5-phosphate(2-) <-> D-Fructose 6-phosphate + Glyceraldehyde 3-phosphate in the cytosol. Transketolase (EC 2.2.1.1), encoded by 1138883.3.1017_42.peg. KEGG R01830; MetaNetX MNXR104869.
- ATP + Sedoheptulose 7-phosphate -> ADP + H+ + Sedoheptulose 1,7-bisphosphate in the cytosol. ATPSedoheptulose 7-phosphate 1-phosphotransferase (EC 2.7.1.11), encoded by OGE_RS14965. MetaNetX MNXR4174.
- Sedoheptulose 1,7-bisphosphate <-> Dihydroxyacetone phosphate + D-Erythrose 4-phosphate in the cytosol. Sedoheptulose 1,7-bisphosphate D-glyceraldehyde-3-phosphate-lyase (EC 4.1.2.13), encoded by OGE_RS15975 or OGE_RS08735. MetaNetX MNXR2186.
- 2-Deoxy-D-ribose 1-phosphate <-> 2-deoxy-D-ribose 5-phosphate(2-) in the cytosol. 2-Deoxy-D-Ribose 1-Phosphate 1, 5-Phosphomutase Ec:5.4.2.7, encoded by OGE_RS12010. MetaNetX MNXR4396.
- beta-D-glucose 6-phosphate + NADP+ <-> 6-phospho-D-glucono-1,5-lactone + H+ + NADPH in the cytosol. beta-D-Glucose-6-phosphateNADP+ 1-oxoreductase (EC 1.1.1.49), encoded by 1138883.3.1977_46.peg. MetaNetX MNXR2456.
- 6-phospho-D-glucono-1,5-lactone + H2O -> 6-Phospho-D-gluconate + H+ in the cytosol. 6-Phosphogluconolactonase (EC 3.1.1.31), encoded by 1138883.3.1732_32.peg. Rhea 12559; KEGG R02035; MetaNetX MNXR102539.
- 6-Phospho-D-gluconate + NADP+ -> CO2 + NADPH + D-ribulose 5-phosphate(2-) in the cytosol. Phosphogluconate Dehydrogenase (EC 1.1.1.351, 1.1.1.44), encoded by 1138883.3.1858_18.peg. Rhea 10119; KEGG R01528; MetaNetX MNXR100389.
- D-ribulose 5-phosphate(2-) <-> D-xylulose 5-phosphate(2-) in the cytosol. Ribulose 5-Phosphate 3-Epimerase (EC 5.1.3.1), encoded by OGE_RS17875 or OGE_RS16950. KEGG R01529; MetaNetX MNXR104083.
- phosphate + D-xylulose 5-phosphate(2-) -> Acetyl phosphate + Glyceraldehyde 3-phosphate + H2O in the cytosol. D-Xylulose 5-phosphate D-glyceraldehyde-3-phosphate-lyase (EC 4.1.2.22), encoded by OGE_RS06800. MetaNetX MNXR79509.
- alpha-D-Ribose 5-phosphate <-> D-ribulose 5-phosphate(2-) in the cytosol. Ribose-5-Phosphate Isomerase (EC 5.3.1.6), encoded by 1138883.3.1246_39.peg. MetaNetX MNXR104084.
- D-Glucose 6-phosphate + NADP+ -> 6-phospho-D-glucono-1,5-lactone + H+ + NADPH in the cytosol. glucose 6-phosphate dehydrogenase, encoded by 1138883.3.1977_46.peg.
- D-gluconate -> 2-Dehydro-3-deoxy-D-gluconate + H2O in the cytosol. Gluconate dehydratase (EC 4.2.1.39), encoded by OGE_RS16585. MetaNetX MNXR7637.
- ATP + D-gluconate -> 6-Phospho-D-gluconate + ADP + H+ in the cytosol. gluconokinase (EC 2.7.1.12), encoded by OGE_RS17445. Rhea 19436; KEGG R01737; MetaNetX MNXR100390.
- beta D-glucose + NAD+ <-> Gluconolactone + H+ + NADH in the cytosol. beta-D-Glucose:NAD+ 1-oxoreductase (EC 1.1.1.47), encoded by 1138883.3.179_16.peg. MetaNetX MNXR14840.
- beta D-glucose + NADP+ <-> Gluconolactone + H+ + NADPH in the cytosol. beta-D-Glucose:NADP+ 1-oxoreductase (EC 1.1.1.47), encoded by 1138883.3.179_16.peg. MetaNetX MNXR6068.
- alpha-D-Ribose 1-phosphate <-> alpha-D-Ribose 5-phosphate in the cytosol. Phosphopentomutase (EC 5.4.2.-, 5.4.2.2, 5.4.2.7), encoded by OGE_RS12010. MetaNetX MNXR103115.
- ATP + alpha-D-Ribose 5-phosphate <-> AMP + H+ + 5-Phospho-alpha-D-ribose 1-diphosphate in the cytosol. Phosphoribosylpyrophosphate Synthetase (EC 2.7.6.1), encoded by OGE_RS17795 or OGE_RS09040. MetaNetX MNXR103215.
- ATP + D-ribose -> ADP + H+ + alpha-D-Ribose 5-phosphate in the cytosol. Ribokinase (EC 2.7.1.15), encoded by OGE_RS13575 or OGE_RS16955. MetaNetX MNXR103431.
- ATP + D-ribulose -> ADP + H+ + D-ribulose 5-phosphate(2-) in the cytosol. D-Ribulokinase (EC 2.7.1.47), encoded by OGE_RS14320.
- ATP + L-Ribulose -> ADP + H+ + L-Ribulose 5-phosphate in the cytosol. L-ribulokinase (L-ribulose) (EC 2.7.1.16), encoded by OGE_RS14320. MetaNetX MNXR5448.
- ATP + D-xylulose -> ADP + H+ + D-xylulose 5-phosphate(2-) in the cytosol. Xylulokinase (EC 2.7.1.17), encoded by OGE_RS17530. KEGG R01639; MetaNetX MNXR105255.

Subsystem: Pentose phosphate pathway